Tryptophan metabolism in Salmonella enterica subsp enterica serovar Enteritidis str 648904 3 6
Subsystem of AGORA2 Salmonella enterica subsp enterica serovar Enteritidis str 648904 3 6, a genome-scale metabolic model of Salmonella enterica subsp enterica serovar Enteritidis str 648904 3 6, version 2.01. It holds 16 reactions and 28 genes.

reaction | equation | compartment | EC | gene rule | PMID
5-Hydroxy-L-Tryptophan Decarboxy-Lyase | 5-hydroxy-L-tryptophan + H+ => CO2 + Serotonin | cytosol | 4.1.1.28 | SEEE0436_RS29985 or WP_001005548.1 | -
5-Hydroxykynurenamine Decarboxy-Lyase | 5-hydroxykynurenine + H+ => 5-Hydroxykynurenamine + CO2 | cytosol | 4.1.1.28 | WP_001005548.1 or SEEE0436_RS29985 | -
Acetyl Coenzyme A C-Acetyltransferase | 2 Acetyl-CoA <=> Acetoacetyl-CoA + CoA | cytosol | 2.3.1.9 | (WP_000438783.1 or SEEE0436_RS35075 or SEEE0436_RS28080 or WP_001248128.1) or (SEEE0436_RS35075 or SEEE0436_RS44295 or SEEE0436_RS28080 or WP_000665980.1) | -
anthranilate synthase | chorismate + L-glutamine => anthranilate + L-glutamate + H+ + Pyruvate | cytosol | 4.1.3.27 | 984227.3.3168_1.peg or 984227.3.3169_1.peg or 984227.3.3170_2_5.peg | -
anthranilate phosphoribosyltransferase | anthranilate + 5-Phospho-alpha-D-ribose 1-diphosphate => Diphosphate + N-(5-Phospho-D-ribosyl)anthranilate | cytosol | 2.4.2.18 | 984227.3.3170_2_5.peg | -
phosphoribosylanthranilate isomerase | N-(5-Phospho-D-ribosyl)anthranilate <=> 1-(2-Carboxyphenylamino)-1-deoxy-D-ribulose 5-phosphate | cytosol | 5.3.1.24 | 984227.3.3171_9_6.peg | -
indole-3-glycerol-phosphate synthase | 1-(2-Carboxyphenylamino)-1-deoxy-D-ribulose 5-phosphate + H+ => C-(3-Indolyl)-glycerol 3-phosphate + CO2 + H2O | cytosol | 4.1.1.48 | 984227.3.3171_9_6.peg | -
tryptophan synthase (indoleglycerol phosphate) | C-(3-Indolyl)-glycerol 3-phosphate + L-serine => Glyceraldehyde 3-phosphate + H2O + L-tryptophan | cytosol | 4.2.1.20 | 984227.3.3172_11.peg or 984227.3.3173_11.peg or 984227.3.3174_10.peg | -
(1S,2R)-1-C-(indol-3-yl)glycerol 3-phosphate | C-(3-Indolyl)-glycerol 3-phosphate <=> Glyceraldehyde 3-phosphate + Indole | cytosol | 4.2.1.20 | (SEEE0436_RS40390 and unknown gene) or SEEE0436_RS47550 | -
tryptophan synthase (indole) | Indole + L-serine => H2O + L-tryptophan | cytosol | 4.2.1.122, 4.2.1.20 | (unknown gene and SEEE0436_RS40390) or SEEE0436_RS47550 | -
L-Tryptophan Decarboxy-Lyase | H+ + L-tryptophan => CO2 + Tryptamine | cytosol | 4.1.1.28 | WP_001005548.1 or SEEE0436_RS29985 | -
anthranilate synthase 2 | chorismate + Ammonium => anthranilate + H2O + H+ + Pyruvate | cytosol | 4.1.3.27 | (unknown gene and SEEE0436_RS40380) or (SEEE0436_RS47530 or WP_000052230.1) | -
5-(2-Formylethyl)-4,6-dihydroxypicolinate: NADP+ Oxidoreductase | 5-(beta-Formylethyl)-4,6-dihydroxypicolinate + H2O + NADP+ <=> 5-(beta-Carboxyethyl)-4,6-dihydroxypicolinate + 2 H+ + NADPH | cytosol | - | WP_001289141.1 or WP_000799940.1 or SEEE0436_RS46535 | -
5-(2-Formylethyl)-4,6-dihydroxypicolinate: NAD+ Oxidoreductase | 5-(beta-Formylethyl)-4,6-dihydroxypicolinate + H2O + NAD+ <=> 5-(beta-Carboxyethyl)-4,6-dihydroxypicolinate + 2 H+ + NADH | cytosol | - | SEEE0436_RS46535 or WP_000799940.1 or WP_001289141.1 | -
Catalase | 2 3-hydroxyanthranilate + 4 O2 => Cinnavalininate + 2 Hydrogen peroxide + 4 H+ + 2 superoxide | cytosol | 1.11.1.6 | WP_000488349.1 or SEEE0436_RS30230 or SEEE0436_RS30045 or WP_000019109.1 | -
Picolinic Acid Decarboxylase | cis,cis-2-amino-3-(3-oxoprop-1-enyl)but-2-enedioate + H+ => 2-aminomuconate 6-semialdehyde(1-) + CO2 | cytosol | 4.1.1.45 | WP_001265689.1 | -